A KEGG organism pathway
Organism: Haloarcula sp. CBA1115 (Prokaryotes > Archaea > Methanobacteriota > Haloarcula)
Derived from the reference map by orthology, which does not show that the pathway is active here.

Reactions
- L-Tyrosine <=> 3-(4-Hydroxyphenyl)pyruvate. L-Tyrosine + 2-Oxoglutarate <=> 3-(4-Hydroxyphenyl)pyruvate + L-Glutamate (R00734, EC 2.6.1.1, 2.6.1.9). Catalysed by aspartate aminotransferase: SG26_02570, SG26_00755, SG26_11435; histidinol-phosphate aminotransferase: SG26_13365.
- Prephenate => 3-(4-Hydroxyphenyl)pyruvate. Prephenate + NAD+ <=> 3-(4-Hydroxyphenyl)pyruvate + CO2 + NADH + H+ (R01728, EC 1.3.1.12). Catalysed by prephenate dehydrogenase: SG26_13450.

The pathway described above: Novobiocin biosynthesis - Haloarcula sp. CBA1115
KEGG pathway hab00401
Class: Metabolism > Biosynthesis of other secondary metabolites
